EMBL GEMs Butyrivibrio crossotus DSM 2876: Glycine and Serine Metabolism
Organism: Butyrivibrio crossotus DSM 2876
8 reactions and 8 genes.
The model file names no subsystems; reactions are grouped by the subsystem or pathway that their identifiers have in BiGG, VMH, KEGG or MetaCyc, so a group may be only a fragment of its pathway.

reaction | equation | compartment | EC | gene rule | PMID
D-serine dehydrogenase | NADP+ + D-Serine <-> 2-Aminomalonate semialdehyde + H+ + NADPH | cytosol | - | WP_005601392.1 | -
L-serine dehydrogenase | NADP+ + L-Serine <-> 2-Aminomalonate semialdehyde + H+ + NADPH | cytosol | 1.1.1.276 | NQ527_RS07425 [WP_005600781_1] or WP_005601392.1 | -
Phosphoglycerate dehydrogenase | 3-Phospho-D-glycerate + NAD+ -> 3-Phosphohydroxypyruvate + H+ + NADH | cytosol | 1.1.1.95 | NQ527_RS05565 [WP_005603326_1] | -
Phosphoserine transaminase | 3-Phosphohydroxypyruvate + L-Glutamate -> 2-Oxoglutarate + O-Phospho-L-serine | cytosol | 2.6.1.52 | - | -
Phosphoserine phosphatase (L-serine) | H2O + O-Phospho-L-serine -> Phosphate + L-Serine | cytosol | 3.1.3.3 | NQ527_RS06975 [WP_005600620_1] or WP_005601894.1 or WP_005602002.1 | -
Glycine hydroxymethyltransferase, reversible | L-Serine + 5,6,7,8-Tetrahydrofolate <-> Glycine + H2O + 5,10-Methylenetetrahydrofolate | cytosol | 2.1.2.1 | glyA [WP_005602199_1] | -
Glycine C-acetyltransferase | Acetyl-CoA + Glycine <-> L-2-Amino-3-oxobutanoate + CoA | cytosol | 2.3.1.37 | - | -
L-serine deaminase | L-Serine -> Ammonium + Pyruvate | cytosol | 4.3.1.19 | ilvA [WP_005600594_1] | -

Genes: WP_005601392.1, glyA, NQ527_RS07425, NQ527_RS05565, NQ527_RS06975, WP_005601894.1, WP_005602002.1, ilvA